A KEGG organism pathway
Organism: Parasedimentitalea marina (Prokaryotes > Bacteria > Alphaproteobacteria > Parasedimentitalea) (part 2 of 2)
Projected from a reference pathway through KEGG orthologs, so not all of it need apply to this organism.

Reaction sequence 14
(10) Protoporphyrin => Heme. Protoporphyrin + Fe2+ <=> Heme + 2 H+ (R00310, EC 4.98.1.1). Catalysed by protoporphyrin/coproporphyrin ferrochelatase: EBB79_20495.

Reaction sequence 15 (genes listed for only part of it)
(1) GTP => 2,5-Diamino-6-(5-phospho-D-ribosylamino)pyrimidin-4(3H)-one. GTP + 4 H2O <=> Formate + 2,5-Diamino-6-(5-phospho-D-ribosylamino)pyrimidin-4(3H)-one + 2 Orthophosphate (R00425, EC 3.5.4.25). Catalysed by GTP cyclohydrolase II: ribA (EBB79_19555); 3,4-dihydroxy 2-butanone 4-phosphate synthase / GTP cyclohydrolase II: ribB (EBB79_14630).
(2) 2,5-Diamino-6-(5-phospho-D-ribosylamino)pyrimidin-4(3H)-one => 5-Amino-6-(5'-phosphoribosylamino)uracil. 2,5-Diamino-6-(5-phospho-D-ribosylamino)pyrimidin-4(3H)-one + H2O <=> 5-Amino-6-(5'-phosphoribosylamino)uracil + Ammonia (R03459, EC 3.5.4.26). Catalysed by diaminohydroxyphosphoribosylaminopyrimidine deaminase / 5-amino-6-(5-phosphoribosylamino)uracil reductase: ribD (EBB79_14670).
(3) 5-Amino-6-(5'-phosphoribosylamino)uracil => 5-Amino-6-(5'-phospho-D-ribitylamino)uracil. 5-Amino-6-(5'-phospho-D-ribitylamino)uracil + NADP+ <=> 5-Amino-6-(5'-phosphoribosylamino)uracil + NADPH + H+ (R03458, EC 1.1.1.193). Catalysed by diaminohydroxyphosphoribosylaminopyrimidine deaminase / 5-amino-6-(5-phosphoribosylamino)uracil reductase: ribD.
(4) 5-Amino-6-(5'-phospho-D-ribitylamino)uracil => 5-Amino-6-(1-D-ribitylamino)uracil. Reaction R07280. No gene is listed for this step.
(5) New starting compound: D-Ribulose 5-phosphate => L-3,4-Dihydroxybutan-2-one 4-phosphate. D-Ribulose 5-phosphate <=> L-3,4-Dihydroxybutan-2-one 4-phosphate + Formate (R07281, EC 4.1.99.12). Catalysed by 3,4-dihydroxy 2-butanone 4-phosphate synthase / GTP cyclohydrolase II: ribB.
(6) 5-Amino-6-(1-D-ribitylamino)uracil + L-3,4-Dihydroxybutan-2-one 4-phosphate => 6,7-Dimethyl-8-(D-ribityl)lumazine. 5-Amino-6-(1-D-ribitylamino)uracil + L-3,4-Dihydroxybutan-2-one 4-phosphate <=> 6,7-Dimethyl-8-(D-ribityl)lumazine + 2 H2O + Orthophosphate (R04457, EC 2.5.1.78). Catalysed by 6,7-dimethyl-8-ribityllumazine synthase: EBB79_14625, EBB79_20035.
(7) 6,7-Dimethyl-8-(D-ribityl)lumazine => Riboflavin. 2 6,7-Dimethyl-8-(D-ribityl)lumazine <=> Riboflavin + 5-Amino-6-(1-D-ribitylamino)uracil (R00066, EC 2.5.1.9). Catalysed by riboflavin synthase: EBB79_14650.
(8) Riboflavin => FMN. ATP + Riboflavin <=> ADP + FMN (R00549, EC 2.7.1.26). Catalysed by riboflavin kinase / FMN adenylyltransferase: EBB79_16230.
(9) FMN => FAD. ATP + FMN <=> Diphosphate + FAD (R00161, EC 2.7.7.2). Catalysed by riboflavin kinase / FMN adenylyltransferase: EBB79_16230.

Reaction sequence 16 (genes listed for only part of it)
(1) GTP => 2,5-Diamino-6-(5-phospho-D-ribosylamino)pyrimidin-4(3H)-one. Reaction R00425 (ribA, ribB), as in step 1 of reaction sequence 15.
(2) 2,5-Diamino-6-(5-phospho-D-ribosylamino)pyrimidin-4(3H)-one => Dihydroneopterin phosphate. Reaction R11072. No gene is listed for this step.
(3) Dihydroneopterin phosphate => 7,8-Dihydroneopterin. Reaction R04621. No gene is listed for this step.
(4) 7,8-Dihydroneopterin => 6-(Hydroxymethyl)-7,8-dihydropterin. 7,8-Dihydroneopterin <=> Glycolaldehyde + 6-(Hydroxymethyl)-7,8-dihydropterin (R03504, EC 4.1.2.25). Catalysed by 7,8-dihydroneopterin aldolase/epimerase/oxygenase: EBB79_04585.
(5) 6-(Hydroxymethyl)-7,8-dihydropterin => 6-Hydroxymethyl-7,8-dihydropterin diphosphate. ATP + 6-(Hydroxymethyl)-7,8-dihydropterin <=> AMP + 6-Hydroxymethyl-7,8-dihydropterin diphosphate (R03503, EC 2.7.6.3). Catalysed by 2-amino-4-hydroxy-6-hydroxymethyldihydropteridine diphosphokinase: folK (EBB79_01045).
(6) From the product of step 4: 6-(Hydroxymethyl)-7,8-dihydropterin => Dihydropteroate. 6-(Hydroxymethyl)-7,8-dihydropterin + 4-Aminobenzoate <=> Dihydropteroate + H2O (R03066, EC 2.5.1.15). Catalysed by dihydropteroate synthase: folP (EBB79_04590).
(7) From the product of step 5: 6-Hydroxymethyl-7,8-dihydropterin diphosphate => Dihydropteroate. 6-Hydroxymethyl-7,8-dihydropterin diphosphate + 4-Aminobenzoate <=> Diphosphate + Dihydropteroate (R03067, EC 2.5.1.15). Catalysed by dihydropteroate synthase: folP.
(8) Dihydropteroate => Dihydrofolate. ATP + Dihydropteroate + L-Glutamate <=> ADP + Orthophosphate + Dihydrofolate (R02237, EC 6.3.2.12, 6.3.2.17). Catalysed by dihydrofolate synthase / folylpolyglutamate synthase: EBB79_00305.
(9) Dihydrofolate <=> Tetrahydrofolate. Tetrahydrofolate + NAD+ <=> Dihydrofolate + NADH + H+ (R00936, EC 1.5.1.3). Catalysed by dihydrofolate reductase: EBB79_13680. Alternatively: Tetrahydrofolate + NADP+ <=> Dihydrofolate + NADPH + H+ (R00939, EC 1.5.1.3). Catalysed by dihydrofolate reductase: EBB79_13680.

Reaction sequence 17 (genes listed for only part of it)
(1) Chorismate <=> 4-Hydroxybenzoate. Reaction R01302. No gene is listed for this step.
(2) 4-Hydroxybenzoate + all-trans-Polyprenyl diphosphate => 4-Hydroxy-3-polyprenylbenzoate. all-trans-Polyprenyl diphosphate + 4-Hydroxybenzoate <=> 4-Hydroxy-3-polyprenylbenzoate + Diphosphate (R05000, EC 2.5.1.39). Catalysed by 4-hydroxybenzoate polyprenyltransferase: EBB79_01845.
(3) 4-Hydroxy-3-polyprenylbenzoate => 2-Polyprenylphenol. 2-Polyprenylphenol + CO2 <=> 4-Hydroxy-3-polyprenylbenzoate (R04985, EC 4.1.1.98). Catalysed by 4-hydroxy-3-polyprenylbenzoate decarboxylase: EBB79_05845; flavin prenyltransferase: EBB79_05850.
(4) 2-Polyprenylphenol => 2-Polyprenyl-6-hydroxyphenol. 2-Polyprenylphenol + Prephenate + Acceptor <=> 2-Polyprenyl-6-hydroxyphenol + Phenylpyruvate + CO2 + Reduced acceptor (R13439, EC 1.97.1.15). Catalysed by 2-(all-trans-polyprenyl)phenol 6-hydroxylase (prephenate) UbiU: EBB79_05835; 2-(all-trans-polyprenyl)phenol 6-hydroxylase (prephenate) UbiV: EBB79_05830.
(5) 2-Polyprenyl-6-hydroxyphenol => 2-Polyprenyl-6-methoxyphenol. 2-Polyprenyl-6-hydroxyphenol + S-Adenosyl-L-methionine <=> 2-Polyprenyl-6-methoxyphenol + S-Adenosyl-L-homocysteine (R08769, EC 2.1.1.222). Catalysed by 2-polyprenyl-6-hydroxyphenyl methylase / 3-demethylubiquinone-9 3-methyltransferase: ubiG (EBB79_20465).
(6) 2-Polyprenyl-6-methoxyphenol => 2-Methoxy-6-all-trans-polyprenyl-1,4-benzoquinol. 2-Polyprenyl-6-methoxyphenol + Prephenate + Acceptor <=> 2-Methoxy-6-all-trans-polyprenyl-1,4-benzoquinol + Phenylpyruvate + CO2 + Reduced acceptor (R13440, EC 1.97.1.15). Catalysed by 2-(all-trans-polyprenyl)phenol 6-hydroxylase (prephenate) UbiU: EBB79_05835; 2-(all-trans-polyprenyl)phenol 6-hydroxylase (prephenate) UbiV: EBB79_05830.
(7) 2-Methoxy-6-all-trans-polyprenyl-1,4-benzoquinol => 5-Methoxy-2-methyl-3-(all-trans-polyprenyl)benzene-1,4-diol. S-Adenosyl-L-methionine + 2-Methoxy-6-all-trans-polyprenyl-1,4-benzoquinol <=> S-Adenosyl-L-homocysteine + 5-Methoxy-2-methyl-3-(all-trans-polyprenyl)benzene-1,4-diol (R09737, EC 2.1.1.201). Catalysed by demethylmenaquinone methyltransferase / 2-methoxy-6-polyprenyl-1,4-benzoquinol methylase: ubiE (EBB79_21550).
(8) 5-Methoxy-2-methyl-3-(all-trans-polyprenyl)benzene-1,4-diol => 3-Demethylubiquinol. 5-Methoxy-2-methyl-3-(all-trans-polyprenyl)benzene-1,4-diol + Prephenate + Acceptor <=> 3-Demethylubiquinol + Phenylpyruvate + CO2 + Reduced acceptor (R13441, EC 1.97.1.15). Catalysed by 2-(all-trans-polyprenyl)phenol 6-hydroxylase (prephenate) UbiU: EBB79_05835; 2-(all-trans-polyprenyl)phenol 6-hydroxylase (prephenate) UbiV: EBB79_05830.
(9) 3-Demethylubiquinol => Ubiquinol. S-Adenosyl-L-methionine + 3-Demethylubiquinol <=> S-Adenosyl-L-homocysteine + Ubiquinol (R12657, EC 2.1.1.64). Catalysed by 2-polyprenyl-6-hydroxyphenyl methylase / 3-demethylubiquinone-9 3-methyltransferase: ubiG.

Reaction sequence 18
(1) L-Glutamine => Carbamoyl phosphate. 2 ATP + L-Glutamine + HCO3- + H2O <=> 2 ADP + Orthophosphate + L-Glutamate + Carbamoyl phosphate (R00575, EC 6.3.5.5). Catalysed by carbamoyl-phosphate synthase large subunit: EBB79_15815; carbamoyl-phosphate synthase small subunit: EBB79_04650.
(2) Carbamoyl phosphate => N-Carbamoyl-L-aspartate. Carbamoyl phosphate + L-Aspartate <=> Orthophosphate + N-Carbamoyl-L-aspartate (R01397, EC 2.1.3.2). Catalysed by aspartate carbamoyltransferase catalytic subunit: EBB79_01900.
(3) N-Carbamoyl-L-aspartate => (S)-Dihydroorotate. (S)-Dihydroorotate + H2O <=> N-Carbamoyl-L-aspartate (R01993, EC 3.5.2.3). Catalysed by dihydroorotase: EBB79_01880, EBB79_06875.
(4) (S)-Dihydroorotate => Orotate. (S)-Dihydroorotate + Quinone <=> Orotate + Hydroquinone (R01868, EC 1.3.5.2). Catalysed by dihydroorotate dehydrogenase: EBB79_07490.
(5) Orotate + 5-Phospho-alpha-D-ribose 1-diphosphate => Orotidine 5'-phosphate. Orotidine 5'-phosphate + Diphosphate <=> Orotate + 5-Phospho-alpha-D-ribose 1-diphosphate (R01870, EC 2.4.2.10). Catalysed by orotate phosphoribosyltransferase: EBB79_06870.
(6) Orotidine 5'-phosphate => UMP. Orotidine 5'-phosphate <=> UMP + CO2 (R00965, EC 4.1.1.23). Catalysed by orotidine-5'-phosphate decarboxylase: EBB79_19065.

Reaction sequence 19 (genes listed for only part of it)
(1) D-Erythrose 4-phosphate <=> 4-Phospho-D-erythronate. Reaction R01825. No gene is listed for this step.
(2) 4-Phospho-D-erythronate <=> 2-Oxo-3-hydroxy-4-phosphobutanoate. Reaction R04210. No gene is listed for this step.
(3) 2-Oxo-3-hydroxy-4-phosphobutanoate <=> O-Phospho-4-hydroxy-L-threonine. O-Phospho-4-hydroxy-L-threonine + 2-Oxoglutarate <=> 2-Oxo-3-hydroxy-4-phosphobutanoate + L-Glutamate (R05085, EC 2.6.1.52). Catalysed by phosphoserine aminotransferase: EBB79_21500.
(4) O-Phospho-4-hydroxy-L-threonine => 2-Amino-3-oxo-4-phosphonooxybutyrate. O-Phospho-4-hydroxy-L-threonine + NAD+ <=> 2-Amino-3-oxo-4-phosphonooxybutyrate + NADH + H+ (R05681, EC 1.1.1.262). Catalysed by 4-hydroxythreonine-4-phosphate dehydrogenase: pdxA (EBB79_09575), pdxA (EBB79_10410).
(5) 2-Amino-3-oxo-4-phosphonooxybutyrate => 3-Amino-2-oxopropyl phosphate. 2-Amino-3-oxo-4-phosphonooxybutyrate <=> 3-Amino-2-oxopropyl phosphate + CO2 (R07406, EC 1.1.1.262). Catalysed by 4-hydroxythreonine-4-phosphate dehydrogenase: pdxA.
(6) 3-Amino-2-oxopropyl phosphate => Pyridoxine phosphate. 3-Amino-2-oxopropyl phosphate + 1-Deoxy-D-xylulose 5-phosphate <=> Pyridoxine phosphate + Orthophosphate + 2 H2O (R05838, EC 2.6.99.2). Catalysed by pyridoxine 5-phosphate synthase: EBB79_01065.
(7) Pyridoxine phosphate => Pyridoxal phosphate. Pyridoxine phosphate + Oxygen <=> Hydrogen peroxide + Pyridoxal phosphate (R00278, EC 1.4.3.5). Catalysed by pyridoxamine 5'-phosphate oxidase: pdxH (EBB79_09915).

Reaction sequence 20 (genes listed for only part of it)
(1) L-Tryptophan => L-Formylkynurenine. L-Tryptophan + Oxygen <=> L-Formylkynurenine (R00678, EC 1.13.11.11). Catalysed by tryptophan 2,3-dioxygenase: kynA (EBB79_06410).
(2) L-Formylkynurenine => L-Kynurenine. Reaction R01959. No gene is listed for this step.
(3) L-Kynurenine => 3-Hydroxy-L-kynurenine. Reaction R01960. No gene is listed for this step.
(4) 3-Hydroxy-L-kynurenine => 3-Hydroxyanthranilate. 3-Hydroxy-L-kynurenine + H2O <=> 3-Hydroxyanthranilate + L-Alanine (R02668, EC 3.7.1.3). Catalysed by kynureninase: kynU (EBB79_06420).
(5) 3-Hydroxyanthranilate => 2-Amino-3-carboxymuconate semialdehyde. Reaction R02665. No gene is listed for this step.
(6) 2-Amino-3-carboxymuconate semialdehyde => Quinolinate. Quinolinate + H2O <=> 2-Amino-3-carboxymuconate semialdehyde (R04293). Non-enzymatic.
(7) Quinolinate => Nicotinate D-ribonucleotide. Reaction R03348 (nadC), as in step 3 of reaction sequence 5.
(8) Nicotinate D-ribonucleotide => Deamino-NAD+. Reaction R03005 (EBB79_17525), as in step 4 of reaction sequence 5.
(9) Deamino-NAD+ => NAD+. Reaction R00189 (EBB79_17615), as in step 5 of reaction sequence 5.

Reaction sequence 21 (genes listed for only part of it)
(1) L-Valine <=> 3-Methyl-2-oxobutanoic acid. L-Valine + 2-Oxoglutarate <=> 3-Methyl-2-oxobutanoic acid + L-Glutamate (R01214, EC 2.6.1.42). Catalysed by branched-chain amino acid aminotransferase: EBB79_02410, EBB79_20090, EBB79_20605.
(2) 3-Methyl-2-oxobutanoic acid => 2-Dehydropantoate. 5,10-Methylenetetrahydrofolate + 3-Methyl-2-oxobutanoic acid + H2O <=> Tetrahydrofolate + 2-Dehydropantoate (R01226, EC 2.1.2.11). Catalysed by 3-methyl-2-oxobutanoate hydroxymethyltransferase: panB (EBB79_00095).
(3) 2-Dehydropantoate => (R)-Pantoate. (R)-Pantoate + NADP+ <=> 2-Dehydropantoate + NADPH + H+ (R02472, EC 1.1.1.169). Catalysed by 2-dehydropantoate 2-reductase: EBB79_09110, EBB79_21245.
(4) New starting compound: L-Aspartate => beta-Alanine. Reaction R00489. No gene is listed for this step.
(5) (R)-Pantoate + beta-Alanine => Pantothenate. ATP + (R)-Pantoate + beta-Alanine <=> AMP + Diphosphate + Pantothenate (R02473, EC 6.3.2.1). Catalysed by pantoate--beta-alanine ligase: EBB79_00100.

Further reactions
  1-Deoxy-D-xylulose 5-phosphate + Iminoglycine + Thiocarboxy-[sulfur-carrier protein] => 2-[(2R,5Z)-2-Carboxy-4-methylthiazol-5(2H)-ylidene]ethyl phosphate. 1-Deoxy-D-xylulose 5-phosphate + Iminoglycine + Thiocarboxy-[sulfur-carrier protein] <=> 2-[(2R,5Z)-2-Carboxy-4-methylthiazol-5(2H)-ylidene]ethyl phosphate + Sulfur-carrier protein + 2 H2O (R10247, EC 2.8.1.10). Catalysed by thiazole synthase: EBB79_14480.
  4-Amino-2-methyl-5-(phosphooxymethyl)pyrimidine => 4-Amino-5-hydroxymethyl-2-methylpyrimidine diphosphate. ATP + 4-Amino-2-methyl-5-(phosphooxymethyl)pyrimidine <=> ADP + 4-Amino-5-hydroxymethyl-2-methylpyrimidine diphosphate (R04509, EC 2.7.4.7). Catalysed by hydroxymethylpyrimidine/phosphomethylpyrimidine kinase: thiD (EBB79_14465).
  4-Amino-5-hydroxymethyl-2-methylpyrimidine diphosphate + 2-(2-Carboxy-4-methylthiazol-5-yl)ethyl phosphate => Thiamin monophosphate. 4-Amino-5-hydroxymethyl-2-methylpyrimidine diphosphate + 2-(2-Carboxy-4-methylthiazol-5-yl)ethyl phosphate <=> Thiamin monophosphate + Diphosphate + CO2 (R10712, EC 2.5.1.3). Catalysed by thiamine-phosphate pyrophosphorylase: EBB79_10215, EBB79_14485.
  Demethylmenaquinol => Menaquinol. Demethylmenaquinol + S-Adenosyl-L-methionine <=> Menaquinol + S-Adenosyl-L-homocysteine (R09736, EC 2.1.1.163). Catalysed by demethylmenaquinone methyltransferase / 2-methoxy-6-polyprenyl-1,4-benzoquinol methylase: ubiE.
  2-Polyprenyl-6-methoxyphenol => 2-Methoxy-6-all-trans-polyprenyl-1,4-benzoquinol. 2-Polyprenyl-6-methoxyphenol + Oxygen <=> 2-Methoxy-6-all-trans-polyprenyl-1,4-benzoquinol + H2O (R12658, EC 1.14.13.-). Catalysed by 2-octaprenyl-6-methoxyphenol hydroxylase: EBB79_04630, EBB79_19515.
  Coproporphyrin III => Fe-coproporphyrin III. Fe-coproporphyrin III + 2 H+ <=> Coproporphyrin III + Fe2+ (R11329, EC 4.99.1.9). Catalysed by protoporphyrin/coproporphyrin ferrochelatase: EBB79_20495.
  Glycine => Iminoglycine. Glycine + Oxygen <=> Iminoglycine + Hydrogen peroxide (R07463, EC 1.4.3.19). Catalysed by glycine oxidase: EBB79_14470, EBB79_18605.
  Glycine => 5-Aminolevulinate. Succinyl-CoA + Glycine <=> 5-Aminolevulinate + CoA + CO2 (R00830, EC 2.3.1.37). Catalysed by 5-aminolevulinate synthase: hemA (EBB79_03335), hemA (EBB79_07890).
  D-Glucose 1-phosphate => UDP-glucose. UTP + D-Glucose 1-phosphate <=> Diphosphate + UDP-glucose (R00289, EC 2.7.7.9). Catalysed by UTP--glucose-1-phosphate uridylyltransferase: galU (EBB79_20355).
  L-Gulonate => L-Gulono-1,4-lactone. L-Gulono-1,4-lactone + H2O <=> L-Gulonate (R02933, EC 3.1.1.17). Catalysed by gluconolactonase: EBB79_14905.
  Thiamine => Thiamin diphosphate. ATP + Thiamine <=> AMP + Thiamin diphosphate (R00619, EC 2.7.6.2). Catalysed by thiamine pyrophosphokinase: EBB79_15435.
  3-Sulfopyruvate => Sulfoacetaldehyde. 3-Sulfopyruvate <=> Sulfoacetaldehyde + CO2 (R05774, EC 4.1.1.79). Catalysed by sulfopyruvate decarboxylase subunit alpha: comD (EBB79_14295); sulfopyruvate decarboxylase subunit beta: comE (EBB79_14300).
  3-Aminopropanal => beta-Alanine. 3-Aminopropanal + NAD+ + H2O <=> beta-Alanine + NADH + H+ (R00904, EC 1.2.1.3). Catalysed by aldehyde dehydrogenase (NAD+): EBB79_00065, EBB79_11210, EBB79_19250, EBB79_19385.
  8-Amino-7-(carboxyamino)nonanoate => Dethiobiotin. 8-Amino-7-(carboxyamino)nonanoate + ATP <=> Dethiobiotin + ADP + Orthophosphate (R12934, EC 6.3.3.3). Catalysed by dethiobiotin synthetase: bioD.
  Chorismate => 4-Amino-4-deoxychorismate. Chorismate + L-Glutamine <=> 4-Amino-4-deoxychorismate + L-Glutamate (R01716, EC 2.6.1.85). Catalysed by para-aminobenzoate synthetase component I: EBB79_15810.
  4-Amino-4-deoxychorismate => 4-Aminobenzoate. 4-Amino-4-deoxychorismate <=> 4-Aminobenzoate + Pyruvate (R05553, EC 4.1.3.38). Catalysed by 4-amino-4-deoxychorismate lyase: EBB79_15805.
  Heme => Heme O. Heme + H2O + trans,trans-Farnesyl diphosphate <=> Heme O + Diphosphate (R07411, EC 2.5.1.141). Catalysed by heme o synthase: EBB79_04430.
  Heme O => Heme A. Heme O + H2O + 2 Acceptor <=> Heme A + 2 Reduced acceptor (R07412, EC 1.17.99.9). Catalysed by heme a synthase: EBB79_10225.
  GTP => 7,8-Dihydroneopterin 3'-triphosphate. GTP + H2O <=> 7,8-Dihydroneopterin 3'-triphosphate + Formate (R00424, EC 3.5.4.16). Catalysed by GTP cyclohydrolase IB: EBB79_14945.
  7,8-Dihydroneopterin 3'-triphosphate => 6-Pyruvoyltetrahydropterin. 7,8-Dihydroneopterin 3'-triphosphate <=> 6-Pyruvoyltetrahydropterin + Triphosphate (R04286, EC 4.2.3.12). Catalysed by 6-pyruvoyltetrahydropterin/6-carboxytetrahydropterin synthase: EBB79_09170.
  4-Methyl-5-(2-phosphooxyethyl)thiazole + 4-Amino-5-hydroxymethyl-2-methylpyrimidine diphosphate => Thiamin monophosphate. 4-Amino-5-hydroxymethyl-2-methylpyrimidine diphosphate + 4-Methyl-5-(2-phosphooxyethyl)thiazole <=> Diphosphate + Thiamin monophosphate (R03223, EC 2.5.1.3). Catalysed by thiamine-phosphate pyrophosphorylase: EBB79_10215, EBB79_14485.
  NAD+ => NADP+. ATP + NAD+ <=> ADP + NADP+ (R00104, EC 2.7.1.23). Catalysed by NAD+ kinase: EBB79_13360.
  Dihydrofolate <=> Folate. Dihydrofolate + NAD+ <=> Folate + NADH + H+ (R02235, EC 1.5.1.3). Catalysed by dihydrofolate reductase: EBB79_13680.
  Folate => Tetrahydrofolate. Tetrahydrofolate + 2 NAD+ <=> Folate + 2 NADH + 2 H+ (R00937, EC 1.5.1.3). Catalysed by dihydrofolate reductase: EBB79_13680.
  Tetrahydrofolate <=> THF-L-glutamate. ATP + Tetrahydrofolate + L-Glutamate <=> ADP + Orthophosphate + THF-L-glutamate (R00942, EC 6.3.2.17). Catalysed by dihydrofolate synthase / folylpolyglutamate synthase: EBB79_00305.
  Folate => Tetrahydrofolate. Tetrahydrofolate + 2 NADP+ <=> Folate + 2 NADPH + 2 H+ (R00940, EC 1.5.1.3). Catalysed by dihydrofolate reductase: EBB79_13680.
  Dihydrofolate <=> Folate. Dihydrofolate + NADP+ <=> Folate + NADPH + H+ (R02236, EC 1.5.1.3). Catalysed by dihydrofolate reductase: EBB79_13680.
  Thiamine => 5-(2-Hydroxyethyl)-4-methylthiazole + 4-Amino-5-hydroxymethyl-2-methylpyrimidine. Thiamine + H2O <=> 4-Amino-5-hydroxymethyl-2-methylpyrimidine + 5-(2-Hydroxyethyl)-4-methylthiazole + H+ (R02133, EC 3.5.99.2). Catalysed by thiaminase (transcriptional activator TenA): tenA (EBB79_14500).
  4-Amino-5-hydroxymethyl-2-methylpyrimidine => 4-Amino-2-methyl-5-(phosphooxymethyl)pyrimidine. ATP + 4-Amino-5-hydroxymethyl-2-methylpyrimidine <=> ADP + 4-Amino-2-methyl-5-(phosphooxymethyl)pyrimidine (R03471, EC 2.7.1.49). Catalysed by hydroxymethylpyrimidine/phosphomethylpyrimidine kinase: thiD.
  Enzyme N6-(dihydrolipoyl)lysine <=> Enzyme N6-(lipoyl)lysine. Enzyme N6-(dihydrolipoyl)lysine + NAD+ <=> Enzyme N6-(lipoyl)lysine + NADH + H+ (R07618, EC 1.8.1.4). Catalysed by dihydrolipoyl dehydrogenase: lpdA (EBB79_02185), lpdA (EBB79_12040), lpdA (EBB79_23925).
  L-Methionine => S-Adenosyl-L-methionine. Orthophosphate + Diphosphate + S-Adenosyl-L-methionine <=> ATP + L-Methionine + H2O (R00177, EC 2.5.1.6). Catalysed by S-adenosylmethionine synthetase: EBB79_16960.
  Nicotinamide => Nicotinate. Nicotinamide + H2O <=> Nicotinate + Ammonia (R01268, EC 3.5.1.19). Catalysed by nicotinamidase/pyrazinamidase: EBB79_00050.
  Nicotinate => Nicotinate D-ribonucleotide. Nicotinate D-ribonucleotide + Diphosphate + ADP + Orthophosphate <=> Nicotinate + 5-Phospho-alpha-D-ribose 1-diphosphate + ATP + H2O + H+ (R01724, EC 6.3.4.21). Catalysed by nicotinate phosphoribosyltransferase: pncB (EBB79_00060).
  Cob(I)alamin => Cobamide coenzyme. ATP + Cob(I)alamin <=> Triphosphate + Cobamide coenzyme (R01492, EC 2.5.1.17). Catalysed by cob(I)alamin adenosyltransferase: EBB79_01190; cob(I)alamin adenosyltransferase: cobO.
  L-Cysteine => [Enzyme]-S-sulfanylcysteine. [Enzyme]-cysteine + L-Cysteine <=> [Enzyme]-S-sulfanylcysteine + L-Alanine (R07460, EC 2.8.1.7). Catalysed by cysteine desulfurase: EBB79_10370.
  Reduced FMN => Dimethylbenzimidazole. Reduced FMN + Oxygen <=> Dimethylbenzimidazole + D-Erythrose 4-phosphate + H2O (R09083, EC 1.13.11.79). Catalysed by 5,6-dimethylbenzimidazole synthase: bluB (EBB79_00800).
  7,8-Dihydrobiopterin => Tetrahydrobiopterin. Tetrahydrobiopterin + NADP+ <=> 7,8-Dihydrobiopterin + NADPH + H+ (R11765, EC 1.5.1.3). Catalysed by dihydrofolate reductase: EBB79_13680.
  THF-polyglutamate <=> THF-polyglutamate. ATP + THF-polyglutamate(n) + L-Glutamate <=> ADP + Orthophosphate + THF-polyglutamate(n+1) (R04241, EC 6.3.2.17). Catalysed by dihydrofolate synthase / folylpolyglutamate synthase: EBB79_00305.

Other genes on the map
  EBB79_05840: sterol-binding protein [K24843]

This pathway is Biosynthesis of cofactors - Parasedimentitalea marina.
KEGG pathway sedi01240

Modules complete in this genome
  Adenine ribonucleotide biosynthesis, IMP => ADP,ATP (M00049)
  Pyrimidine ribonucleotide biosynthesis, UMP => UDP/UTP,CDP/CTP (M00052)
  C1-unit interconversion, prokaryotes (M00140)
  NAD biosynthesis, aspartate => quinolinate => NAD (M00115)
  Glutathione biosynthesis, glutamate => glutathione (M00118)
  Coenzyme A biosynthesis, pantothenate => CoA (M00120)
  Cobalamin biosynthesis, cobyrinate a,c-diamide => cobalamin (M00122)
  Biotin biosynthesis, pimeloyl-ACP/CoA => biotin (M00123)
  Pimeloyl-ACP biosynthesis, BioC-BioH pathway, malonyl-ACP => pimeloyl-ACP (M00572)
  Lipoic acid biosynthesis, plants and bacteria, octanoyl-ACP => dihydrolipoyl-E2/H (M00881)
  Molybdenum cofactor biosynthesis, GTP => molybdenum cofactor (M00880)
  Cobalamin biosynthesis, aerobic, uroporphyrinogen III => precorrin 2 => cobyrinate a,c-diamide (M00925)
